One subsystem of KBase model GCF_001483865.1, a genome-scale metabolic model of Roseateles depolymerans: 19 reactions and 25 genes.
The model file names no subsystems; reactions are grouped by the subsystem or pathway that their identifiers have in BiGG, VMH, KEGG or MetaCyc, so a group may be only a fragment of its pathway.

- NAD + Phosphate + Glyceraldehyde3-phosphate ⇌ NADH + H+ + 1,3-Bisphospho-D-glycerate in the cytosol. D-Glyceraldehyde-3-phosphate:NAD+ oxidoreductase(phosphorylating) (EC 1.2.1.12, 1.2.1.59), encoded by RD2015_RS22630. KEGG R01061.
- ATP + 3-Phosphoglycerate ⇌ ADP + 1,3-Bisphospho-D-glycerate in the cytosol. ATP:3-phospho-D-glycerate 1-phosphotransferase (EC 2.7.2.3), encoded by RD2015_RS03040. KEGG R01512.
- Oxaloacetate + GTP → CO2 + GDP + Phosphoenolpyruvate in the cytosol. GTP:oxaloacetate carboxy-lyase (adding GTP;phosphoenolpyruvate-forming) (EC 4.1.1.32), encoded by RD2015_RS00965. KEGG R00431.
- ATP + Pyruvate ⇌ ADP + Phosphoenolpyruvate + H+ in the cytosol. ATP:pyruvate 2-O-phosphotransferase (EC 2.7.1.40), encoded by RD2015_RS03055. KEGG R00200.
- 2-Phospho-D-glycerate ⇌ H2O + Phosphoenolpyruvate in the cytosol. 2-phospho-D-glycerate hydro-lyase (phosphoenolpyruvate-forming) (EC 4.2.1.11), encoded by RD2015_RS14120. KEGG R00658.
- NAD + L-Lactate ⇌ NADH + Pyruvate + H+ in the cytosol. (S)-Lactate:NAD+ oxidoreductase (EC 1.1.1.27), encoded by RD2015_RS18595. KEGG R00703.
- Pyruvate + TPP + H+ → CO2 + 2-Hydroxyethyl-ThPP in the cytosol. pyruvate:thiamin diphosphate acetaldehydetransferase (decarboxylating) (EC 1.2.4.1, 2.2.1.6, 4.1.1.1), encoded by (RD2015_RS07135 and RD2015_RS07130) or RD2015_RS06605. KEGG R00014.
- Lipoamide + 2-Hydroxyethyl-ThPP ⇌ TPP + S-Acetyldihydrolipoamide in the cytosol. 2-(alpha-Hydroxyethyl)thiamine diphosphate:lipoamide (EC 1.2.4.1), encoded by RD2015_RS06605. KEGG R03270.
- Acetyl-CoA + Dihydrolipoamide ⇌ CoA + S-Acetyldihydrolipoamide in the cytosol. acetyl-CoA:enzyme N6-(dihydrolipoyl)lysine S-acetyltransferase (EC 2.3.1.12), encoded by RD2015_RS06610. KEGG R02569.
- Glyceraldehyde3-phosphate ⇌ Glycerone-phosphate in the cytosol. D-glyceraldehyde-3-phosphate aldose-ketose-isomerase (EC 5.3.1.1), encoded by RD2015_RS14995. KEGG R01015.
- 2-Phospho-D-glycerate ⇌ 3-Phosphoglycerate in the cytosol. 2-Phospho-D-glycerate 2,3-phosphomutase (EC 5.4.2.1, 5.4.2.11, 5.4.2.12), encoded by RD2015_RS20535. KEGG R01518.
- NAD + Ethanol ⇌ NADH + H+ + Acetaldehyde in the cytosol. Ethanol:NAD+ oxidoreductase (EC 1.1.1.1, 1.1.1.71), encoded by RD2015_RS15730 and RD2015_RS16835. KEGG R00754.
- H2O + NAD + Acetaldehyde → NADH + Acetate + 2 H+ in the cytosol. Acetaldehyde:NAD+ oxidoreductase (EC 1.2.1.3, 1.2.1.5), encoded by RD2015_RS02530 and RD2015_RS06135. KEGG R00710.
- ATP + CoA + Acetate ⇌ PPi + AMP + Acetyl-CoA + H+ in the cytosol. Acetate:CoA ligase (AMP-forming) (EC 6.2.1.1), encoded by RD2015_RS09910 and RD2015_RS08075. KEGG R00235.
- Glucose-1-phosphate ⇌ D-glucose-6-phosphate in the cytosol. alpha-D-Glucose 1-phosphate 1,6-phosphomutase (EC 5.4.2.2, 5.4.2.5), encoded by RD2015_RS11735. KEGG R08639.
- D-glucose-6-phosphate ⇌ beta-D-Glucose 6-phosphate in the cytosol. alpha-D-Glucose 6-phosphate ketol-isomerase (EC 5.1.3.15, 5.3.1.9), encoded by RD2015_RS04925. KEGG R02739.
- beta-D-Glucose 6-phosphate ⇌ D-fructose-6-phosphate in the cytosol. beta-D-Glucose 6-phosphate ketol-isomerase (EC 5.3.1.9), encoded by RD2015_RS04925. KEGG R03321.
- ATP + beta-D-Glucose ⇌ ADP + H+ + beta-D-Glucose 6-phosphate in the cytosol. ATP:beta-D-glucose 6-phosphotransferase (EC 2.7.1.1, 2.7.1.2), encoded by RD2015_RS15590 and RD2015_RS18315. KEGG R01600.
- D-Glucose ⇌ beta-D-Glucose in the cytosol. D-glucose 1-epimerase (EC 5.1.3.3), encoded by RD2015_RS02100 and RD2015_RS13345 and RD2015_RS13135. KEGG R01602.

Genes: RD2015_RS06605, RD2015_RS03055, RD2015_RS22630, RD2015_RS02530, RD2015_RS06135, RD2015_RS00965, RD2015_RS04925, RD2015_RS18595, RD2015_RS14995, RD2015_RS06610, RD2015_RS15590, RD2015_RS18315, RD2015_RS03040, RD2015_RS20535, RD2015_RS15730, RD2015_RS16835, RD2015_RS07135, RD2015_RS07130, RD2015_RS14120, RD2015_RS09910, RD2015_RS08075, RD2015_RS11735, RD2015_RS02100, RD2015_RS13345, RD2015_RS13135

Subsystem: Glycolysis / Gluconeogenesis